Glycine and Serine Metabolism in an organism or community that the file does not name
Subsystem of ZS_bin_23_pep (JianfengLiu1/Biohydrogen_GEMs_iMeta), a genome-scale metabolic model of an organism or community that the file does not name. It holds 8 reactions and 8 genes.
The model file names no subsystems; reactions are grouped by the subsystem or pathway that their identifiers have in BiGG, VMH, KEGG or MetaCyc, so a group may be only a fragment of its pathway.

reaction | equation | compartment | EC | gene rule | PMID
Glycerate kinase | ATP + (R)-Glycerate => D-Glycerate 2-phosphate + ADP + H+ | cytosol | 2.7.1.165, 2.7.1.31 | ZS_bin_23_GM001357 | -
Homoserine dehydrogenase  NADH   irreversible | L-Aspartate 4-semialdehyde + H+ + NADH => L-Homoserine + NAD+ | cytosol | 1.1.1.3 | ZS_bin_23_GM001081 | -
Phosphoglycerate dehydrogenase | 3-Phospho-D-glycerate + NAD+ => 3-Phosphohydroxypyruvate + H+ + NADH | cytosol | 1.1.1.95 | ZS_bin_23_GM000651 | -
Phosphoserine transaminase | 3-Phosphohydroxypyruvate + L-Glutamate => 2-Oxoglutarate + O-Phospho-L-serine | cytosol | 2.6.1.52 | ZS_bin_23_GM000652 | -
Phosphoserine phosphatase (L-serine) | H2O + O-Phospho-L-serine => Phosphate + L-Serine | cytosol | 3.1.3.3 | ZS_bin_23_GM001264 | -
Glycine hydroxymethyltransferase, reversible | L-Serine + 5,6,7,8-Tetrahydrofolate <=> Glycine + H2O + 5,10-Methylenetetrahydrofolate | cytosol | 2.1.2.1 | ZS_bin_23_GM000211 | -
L-serine deaminase | L-Serine => Ammonium + Pyruvate | cytosol | 4.3.1.15, 4.3.1.17, 4.3.1.19 | ZS_bin_23_GM001068 | -
L-threonine dehydrogenase | NAD+ + L-Threonine => L-2-Amino-3-oxobutanoate + H+ + NADH | cytosol | 1.1.1.103 | ZS_bin_23_GM001090 | -

Genes: ZS_bin_23_GM000211, ZS_bin_23_GM001357, ZS_bin_23_GM001081, ZS_bin_23_GM000651, ZS_bin_23_GM000652, ZS_bin_23_GM001264, ZS_bin_23_GM001068, ZS_bin_23_GM001090